JX_bin_39_pep (JianfengLiu1/Biohydrogen_GEMs_iMeta): Pyruvate metabolism
Organism: an organism or community that the file does not name
8 reactions and 6 genes.
The model file names no subsystems; reactions are grouped by the subsystem or pathway that their identifiers have in BiGG, VMH, KEGG or MetaCyc, so a group may be only a fragment of its pathway.

1. Acetate kinase, EC 2.7.2.1, 2.7.2.15
   Acetate + ATP <=> Acetyl phosphate + ADP  (cytosol)
   Genes: JX_bin_39_GM000678

2. Phosphotransacetylase, EC 2.3.1.8
   Acetyl-CoA + Phosphate <=> Acetyl phosphate + CoA  (cytosol)
   Genes: JX_bin_39_GM000039

3. Alcohol dehydrogenase (ethanol), EC 1.1.1.1, 1.1.1.71
   Ethanol + NAD+ <=> Acetaldehyde + H+ + NADH  (cytosol)

4. ITPOXAL
   CO2 + IDP + Phosphoenolpyruvate => ITP + Oxaloacetate  (cytosol)

5. Oxaloacetate decarboxylase, EC 1.1.1.38, 1.1.1.40, 4.1.1.3
   H+ + Oxaloacetate => CO2 + Pyruvate  (cytosol)
   Genes: JX_bin_39_GM000581 or JX_bin_39_GM001020 or (JX_bin_39_GM000552 and JX_bin_39_GM000581)

6. Oxaloacetate decarboxylase sodium pump
   H+ [cytosol] + 2 Sodium [cytosol] + Oxaloacetate [cytosol] => CO2 [cytosol] + 2 Sodium [periplasm] + Pyruvate [cytosol]
   Genes: JX_bin_39_GM000552 and JX_bin_39_GM000581

7. Sodium transport out via ABC system, EC 3.6.3.15, 3.6.3.7
   ATP [cytosol] + H2O [cytosol] + Sodium [cytosol] => ADP [cytosol] + H+ [cytosol] + Sodium [extracellular space] + Phosphate [cytosol]
   Genes: JX_bin_39_GM000041

8. Succinyl-CoA:acetate CoA transferase, EC 2.8.3.18
   Acetate + Succinyl-CoA <=> Acetyl-CoA + Succinate  (cytosol)

Genes: JX_bin_39_GM000678, JX_bin_39_GM000041, JX_bin_39_GM000581, JX_bin_39_GM001020, JX_bin_39_GM000552, JX_bin_39_GM000039